iCN718 strain model 1096997.4: Propanoate metabolism
Organism: Acinetobacter baumannii strain 1096997.4
10 reactions and 23 genes.

- 3-Hydroxypropionyl-CoA ⇌ H2O + Propenoyl-CoA in the cytosol. 3-Hydroxypropionyl-CoA hydro-lyase (EC 4.2.1.116, 4.2.1.17), encoded by ABAYE0482 or ABAYE0915 or ABAYE2065 or ABAYE2290 or ABAYE2304 or ABAYE2311 or ABAYE2369 or ABAYE2370 or ABAYE2852 or ABAYE3186 or ABAYE3763 or ABAYE3764 or ABAYE3470.
- FAD + Propanoyl-CoA ⇌ FADH2 + Propenoyl-CoA in the cytosol. PPDH, encoded by ABAYE1296 or ABAYE3768.
- 2-Oxobutanoate + CoA ⇌ Formate + 2 Propanoyl-CoA in the cytosol. FACT, no gene assigned.
- Phosphate + Propanoyl-CoA ⇌ CoA + Propanoyl phosphate in the cytosol. Phosphate acetyltransferase (EC 2.3.1.222, 2.3.1.8), encoded by ABAYE1138 or ABAYE3283.
- ADP C10H12N5O10P2 + Propanoyl phosphate ⇌ ATP C10H12N5O13P3 + Propionate (n-C3:0) in the cytosol. Propionate kinase (EC 2.7.2.15), encoded by ABAYE3282.
- ATP C10H12N5O13P3 + Propionate (n-C3:0) ⇌ Propionyladenylate + Diphosphate in the cytosol. APAT_1, encoded by ABAYE0179 or ABAYE1413 or ABAYE3766.
- CoA + Propionyladenylate ⇌ AMP C10H12N5O7P + H+ + Propanoyl-CoA in the cytosol. PACPT_1, encoded by ABAYE0179 or ABAYE1413 or ABAYE3766.
- H2O + Oxaloacetate + Propanoyl-CoA → 2-Methylcitrate + CoA + H+ in the cytosol. 2-methylcitrate synthase (EC 2.3.3.5), encoded by ABAYE3792.
- ATP C10H12N5O13P3 + Bicarbonate + Propanoyl-CoA ⇌ ADP C10H12N5O10P2 + H+ + (S)-Methylmalonyl-CoA + Phosphate in the cytosol. Propionyl-CoA carboxylase (EC 6.4.1.3), encoded by ABAYE0480.
- CoA + (S)-Methylmalonate semialdehyde + NAD+ → CO2 + NADH + Propanoyl-CoA in the cytosol. (S)-Methylmalonate semialdehyde:NAD+ oxidoreductase (CoA-propanoylating) (EC 1.2.1.27), encoded by ABAYE1296 or ABAYE3768.

Genes: ABAYE0482, ABAYE0915, ABAYE2065, ABAYE2290, ABAYE2304, ABAYE2311, ABAYE2369, ABAYE2370, ABAYE2852, ABAYE3186, ABAYE3763, ABAYE3764, ABAYE3470, ABAYE3282, ABAYE1138, ABAYE3283, ABAYE3792, ABAYE0480, ABAYE1296, ABAYE3768, ABAYE0179, ABAYE1413, ABAYE3766